# Bacterial secretion system - Actinoplanes sp. NBRC 14428
KEGG pathway actr03070
Organism: Actinoplanes sp. NBRC 14428 (Prokaryotes > Bacteria > Actinomycetota > Actinoplanes)
Derived from the reference map by orthology, which does not show that the pathway is active here.
Class: Environmental Information Processing > Membrane transport

Genes
secD (Asp14428_71450): protein translocase subunit SecD [K03072]
secF (Asp14428_71460): protein-export membrane protein SecF [K03074]
Asp14428_38730: hypothetical protein [K03073]
Asp14428_24150: hypothetical protein [K03075]
secY (Asp14428_38370): protein translocase subunit SecY [K03076]
Asp14428_71440: hypothetical protein [K03210]
Asp14428_47180: hypothetical protein [K03217]
secA_2 (Asp14428_78660): protein translocase subunit SecA [K03070; EC 7.4.2.8]
secA_1 (Asp14428_35630): protein translocase subunit SecA [K03070; EC 7.4.2.8]
ftsY (Asp14428_61640): signal recognition particle receptor FtsY [K03110]
ffh (Asp14428_61780): signal recognition particle protein [K03106; EC 3.6.5.4]
Asp14428_79390: hypothetical protein [K03116]
Asp14428_53660: hypothetical protein [K03117]
tatC (Asp14428_79400): Sec-independent protein translocase protein TatC [K03118]
